Path2Models BMID000000140483: D-Alanine metabolism
Organism: Yersinia pseudotuberculosis serotype IB (strain PB1/+)
2 reactions and 12 genes.
The model assigns no subsystems; reactions are grouped by the KEGG pathway of their KEGG reaction, so a group may be only a fragment of its pathway. Arrows are two-way because the pipeline did not curate directions.

1. D-alanine:D-alanine ligase (ADP-forming) (MNXR614_i), EC 6.3.2.4
   H(+) + D-alanyl-D-alanine + ADP + phosphate ⇌ 2 D-alanine zwitterion + ATP  (intracellular)
   Genes: YPTS_0717 or MetaCyc_GHIH_821_MONOMER

2. alanine racemase (MNXR626_i), EC 5.1.1.1
   D-alanine zwitterion ⇌ L-alanine zwitterion  (intracellular)
   Genes: YPTS_0399 or YPTS_2470 or MetaCyc_GHIH_189_MONOMER or MetaCyc_GHIH_497_MONOMER or MetaCyc_GHIH_1847_MONOMER or MetaCyc_GHIH_2403_MONOMER or MetaCyc_GHIH_2597_MONOMER or MetaCyc_GHIH_3304_MONOMER or MetaCyc_GHIH_3766_MONOMER or MetaCyc_GHIH_4071_MONOMER